One subsystem of Lahtvee2016 - Automatically generated model for S. cerevisiae - osmo400_1 (BioModels MODEL1511100012), a genome-scale metabolic model of Saccharomyces cerevisiae: 9 reactions.

1. ATP phosphoribosyltransferase, EC 2.4.2.17
   ATP + 5-phospho-alpha-D-ribose 1-diphosphate -> 1-(5-phospho-D-ribosyl)-ATP + diphosphate  (cytosol)

2. Phosphoribosyl-ATP pyrophosphohydrolase, EC 3.6.1.31
   1-(5-phospho-D-ribosyl)-ATP + H2O -> phosphoribosyl-AMP + diphosphate  (cytosol)

3. Phosphoribosyl-AMP cyclohydrolase, EC 3.5.4.19
   phosphoribosyl-AMP + H2O -> 1-(5-phospho-D-ribosyl)-5-[(5-phospho-D-ribosylamino)methylideneamino]imidazole-4-carboxamide  (cytosol)

4. 1-(5-phosphoribosyl)-5-[(5-phosphoribosylamino)methylideneamino] imidazole-4-carboxamide isomerase, EC 5.3.1.16
   1-(5-phospho-D-ribosyl)-5-[(5-phospho-D-ribosylamino)methylideneamino]imidazole-4-carboxamide -> 5-[(5-phospho-1-deoxy-D-ribulos-1-ylamino)methylideneamino]-1-(5-phospho-D-ribosyl)imidazole-4-carboxamide  (cytosol)

5. Imidazole glycerol phosphate synthase hisHF, EC 2.4.2.-
   5-[(5-phospho-1-deoxy-D-ribulos-1-ylamino)methylideneamino]-1-(5-phospho-D-ribosyl)imidazole-4-carboxamide + L-glutamine -> L-glutamate + D-erythro-1-(imidazol-4-yl)glycerol 3-phosphate + 5-amino-1-(5-phospho-D-ribosyl)imidazole-4-carboxamide  (cytosol)

6. Imidazoleglycerol-phosphate dehydratase, EC 4.2.1.19
   D-erythro-1-(imidazol-4-yl)glycerol 3-phosphate -> 3-(imidazol-4-yl)-2-oxopropyl phosphate + H2O  (cytosol)

7. Histidinol-phosphate aminotransferase, EC 2.6.1.9
   L-glutamate + 3-(imidazol-4-yl)-2-oxopropyl phosphate -> 2-oxoglutarate + L-histidinol phosphate  (cytosol)

8. Histidinol-phosphatase, EC 3.1.3.15
   L-histidinol phosphate + H2O -> L-histidinol + phosphate  (cytosol)

9. Histidinol dehydrogenase, EC 1.1.1.23
   2 NAD(+) + L-histidinol + H2O -> 2 NADH + L-histidine  (cytosol)

Subsystem: Histidine metabolism